# Arginine and proline metabolism - Cutibacterium acnes 6609
KEGG pathway pcn00330
Organism: Cutibacterium acnes 6609 (Prokaryotes > Bacteria > Actinomycetota > Cutibacterium)
Derived from the reference map by orthology, which does not show that the pathway is active here.
Class: Metabolism > Amino acid metabolism

Proline biosynthesis, glutamate => proline (module M00015, complete in this genome):
1. L-Glutamate => L-Glutamyl 5-phosphate. ATP + L-Glutamate <=> ADP + L-Glutamyl 5-phosphate (R00239, EC 2.7.2.11). Catalysed by glutamate 5-kinase: TIB1ST10_04300.
2. L-Glutamyl 5-phosphate => L-Glutamate 5-semialdehyde. L-Glutamate 5-semialdehyde + Orthophosphate + NADP+ <=> L-Glutamyl 5-phosphate + NADPH + H+ (R03313, EC 1.2.1.41). Catalysed by glutamate-5-semialdehyde dehydrogenase: TIB1ST10_04305.
3. L-Glutamate 5-semialdehyde <=> (S)-1-Pyrroline-5-carboxylate. L-Glutamate 5-semialdehyde <=> (S)-1-Pyrroline-5-carboxylate + H2O (R03314). Non-enzymatic.
4. (S)-1-Pyrroline-5-carboxylate <=> L-Proline. L-Proline + NADP+ <=> (S)-1-Pyrroline-5-carboxylate + NADPH + H+ (R01251, EC 1.5.1.2). Catalysed by pyrroline-5-carboxylate reductase: TIB1ST10_01640.

Proline degradation, proline => glutamate (module M00970, complete in this genome):
1. L-Proline => (S)-1-Pyrroline-5-carboxylate. L-Proline + Quinone <=> (S)-1-Pyrroline-5-carboxylate + Hydroquinone (R01253, EC 1.5.5.2). Catalysed by proline dehydrogenase: TIB1ST10_01625; RHH-type transcriptional regulator, proline utilization regulon repressor / proline dehydrogenase / delta 1-pyrroline-5-carboxylate dehydrogenase: TIB1ST10_03210.
2. (S)-1-Pyrroline-5-carboxylate <=> L-Glutamate 5-semialdehyde. L-Glutamate 5-semialdehyde <=> (S)-1-Pyrroline-5-carboxylate + H2O (R03314). Non-enzymatic.
3. L-Glutamate 5-semialdehyde => L-Glutamate. L-Glutamate 5-semialdehyde + NADP+ + H2O <=> L-Glutamate + NADPH + H+ (R13148, EC 1.2.1.88). Catalysed by RHH-type transcriptional regulator, proline utilization regulon repressor / proline dehydrogenase / delta 1-pyrroline-5-carboxylate dehydrogenase: TIB1ST10_03210.

Further reactions:
* N-Acetylputrescine => N4-Acetylaminobutanal. N-Acetylputrescine + H2O + Oxygen <=> N4-Acetylaminobutanal + Ammonia + Hydrogen peroxide (R04025, EC 1.4.3.4). Catalysed by monoamine oxidase: TIB1ST10_01305.
* L-Arginine <=> Guanidinoacetate. L-Arginine + Glycine <=> L-Ornithine + Guanidinoacetate (R00565, EC 2.1.4.1). Catalysed by glycine amidinotransferase: TIB1ST10_03265.
* (S)-1-Pyrroline-5-carboxylate <=> L-Proline. L-Proline + NAD+ <=> (S)-1-Pyrroline-5-carboxylate + NADH + H+ (R01248, EC 1.5.1.2). Catalysed by pyrroline-5-carboxylate reductase: TIB1ST10_01640.
* 4-Guanidinobutanamide => 4-Guanidinobutanoate. 4-Guanidinobutanamide + H2O <=> 4-Guanidinobutanoate + Ammonia (R03180, EC 3.5.1.4). Catalysed by amidase: TIB1ST10_10440.
* 4-Aminobutanoate => 4-Guanidinobutanoate. L-Arginine + 4-Aminobutanoate <=> L-Ornithine + 4-Guanidinobutanoate (R01989, EC 2.1.4.1). Catalysed by glycine amidinotransferase: TIB1ST10_03265.
* L-Glutamate 5-semialdehyde => L-Glutamate. L-Glutamate 5-semialdehyde + NAD+ + H2O <=> L-Glutamate + NADH + H+ (R00245, EC 1.2.1.88). Catalysed by RHH-type transcriptional regulator, proline utilization regulon repressor / proline dehydrogenase / delta 1-pyrroline-5-carboxylate dehydrogenase: TIB1ST10_03210.
* (S)-1-Pyrroline-5-carboxylate => L-Glutamate. (S)-1-Pyrroline-5-carboxylate + NAD+ + 2 H2O <=> L-Glutamate + NADH + H+ (R00707, EC 1.2.1.88). Catalysed by RHH-type transcriptional regulator, proline utilization regulon repressor / proline dehydrogenase / delta 1-pyrroline-5-carboxylate dehydrogenase: TIB1ST10_03210.
* L-1-Pyrroline-3-hydroxy-5-carboxylate => Hydroxyproline. Hydroxyproline + NAD+ <=> L-1-Pyrroline-3-hydroxy-5-carboxylate + NADH + H+ (R03291, EC 1.5.1.2). Catalysed by pyrroline-5-carboxylate reductase: TIB1ST10_01640.
* L-1-Pyrroline-3-hydroxy-5-carboxylate => Hydroxyproline. Hydroxyproline + NADP+ <=> L-1-Pyrroline-3-hydroxy-5-carboxylate + NADPH + H+ (R03293, EC 1.5.1.2). Catalysed by pyrroline-5-carboxylate reductase: TIB1ST10_01640.
* L-4-Hydroxyglutamate semialdehyde => L-erythro-4-Hydroxyglutamate. L-erythro-4-Hydroxyglutamate + NADH + H+ <=> L-4-Hydroxyglutamate semialdehyde + NAD+ + H2O (R05051, EC 1.2.1.88). Catalysed by RHH-type transcriptional regulator, proline utilization regulon repressor / proline dehydrogenase / delta 1-pyrroline-5-carboxylate dehydrogenase: TIB1ST10_03210.
* L-1-Pyrroline-3-hydroxy-5-carboxylate => L-erythro-4-Hydroxyglutamate. L-1-Pyrroline-3-hydroxy-5-carboxylate + NAD+ + 2 H2O <=> L-erythro-4-Hydroxyglutamate + NADH + H+ (R04444, EC 1.2.1.88). Catalysed by RHH-type transcriptional regulator, proline utilization regulon repressor / proline dehydrogenase / delta 1-pyrroline-5-carboxylate dehydrogenase: TIB1ST10_03210.
* L-1-Pyrroline-3-hydroxy-5-carboxylate => L-erythro-4-Hydroxyglutamate. L-1-Pyrroline-3-hydroxy-5-carboxylate + NADP+ + 2 H2O <=> L-erythro-4-Hydroxyglutamate + NADPH + H+ (R04445, EC 1.2.1.88). Catalysed by RHH-type transcriptional regulator, proline utilization regulon repressor / proline dehydrogenase / delta 1-pyrroline-5-carboxylate dehydrogenase: TIB1ST10_03210.
* D-Proline => 5-Aminopentanoate. 5-Aminopentanoate <=> D-Proline (R02825, EC 1.4.1.12). Catalysed by 2,4-diaminopentanoate dehydrogenase: TIB1ST10_11600.
* Peptide => L-Proline. Peptide + H2O <=> L-Proline + Peptide (R00135, EC 3.4.11.5). Catalysed by proline iminopeptidase: TIB1ST10_04800.

Modules complete in this genome:
* Proline biosynthesis, glutamate => proline (M00015)
* Proline degradation, proline => glutamate (M00970)
